iCTH665 (maranasgroup/iCTH669): Alanine and Aspartate Metabolism
Organism: an organism or community that the file does not name
5 reactions and 12 genes.
The model file names no subsystems; reactions are grouped by the subsystem or pathway that their identifiers have in BiGG, VMH, KEGG or MetaCyc, so a group may be only a fragment of its pathway.

1. Alanine racemase (ALAR), EC 5.1.1.1
   L Alanine c → D Alanine c  (cytosol)
   Genes: GenBank_alanine_racemase_Clo1313_0288 or GenBank_alanine_racemase_domain_protein_Clo1313_1429

2. Aspartyl-tRNA(Asn) amidotransferase (ASNTRAT), EC 6.3.5.6
   asptrnaasn_c + ATP_c + L Glutamine c + H2O_c → ADP_c + Asn tRNAAsn c + L Glutamate c + H plus c + Phosphate_c  (cytosol)
   Genes: GenBank_glutamyl__tRNAGln_amidotransferase,_C_subunit_Clo1313_1181 or GenBank_glutamyl__tRNAGln_amidotransferase,_A_subunit_Clo1313_1182 or GenBank_glutamyl__tRNAGln_amidotransferase,_A_subunit_Clo1313_2305 or GenBank_glutamyl__tRNAGln_amidotransferase,_B_subunit_Clo1313_1183 or GenBank_glutamyl__tRNAGln_amidotransferase,_B_subunit_Clo1313_2304 or GenBank_glutamyl__tRNAGln_amidotransferase,_C_subunit_Clo1313_2306

3. Aspartate transaminase (ASPTA), EC 2.6.1.1
   L Glutamate c + Oxaloacetate_c → 2 Oxoglutarate c + L Aspartate c  (cytosol)
   Genes: GenBank_aminotransferase_class_I_and_II_Clo1313_1467 or GenBank_aminotransferase_class_I_and_II_Clo1313_1657

4. Asparagine synthetase (ASNS2), EC 6.3.1.1, 6.3.5.4
   L Aspartate c + ATP_c + NH3_c → AMP_c + L Asparagine c + H plus c + PPi_c  (cytosol)
   Genes: GenBank_aspartate/ammonia_ligase_Clo1313_2163 or GenBank_asparagine_synthase_glutamine__hydrolyzing_Clo1313_1681

5. Asparagine synthase (glutamine-hydrolysing) (ASNS1), EC 6.3.5.4
   L Aspartate c + ATP_c + L Glutamine c + H2O_c → AMP_c + L Asparagine c + L Glutamate c + H plus c + PPi_c  (cytosol)
   Genes: GenBank_asparagine_synthase_glutamine__hydrolyzing_Clo1313_1681 or GenBank_aspartate/ammonia_ligase_Clo1313_2163